E_coli_KTE31_388739.3_gf_def (MGXlab/DNNGIOR): Transport
Organism: an organism or community that the file does not name
87 reactions.
The model file names no subsystems; reactions are grouped by the subsystem or pathway that their identifiers have in BiGG, VMH, KEGG or MetaCyc, so a group may be only a fragment of its pathway.

- 3MOP [cytosol] <-> 3MOP [extracellular space]. rxn11317, no gene assigned.
- O2 [extracellular space] <-> O2 [cytosol]. O2 transport via diffusion, no gene assigned.
- Mn2+ [extracellular space] + H2O [cytosol] + ATP [cytosol] -> Mn2+ [cytosol] + ADP [cytosol] + Phosphate [cytosol] + H+ [cytosol]. Manganese-ABC transport (EC 3.6.3.35, 3.A.1.15.-, 7.2.2.c), no gene assigned.
- Butyro-betaine [extracellular space] + H2O [cytosol] + ATP [cytosol] -> Butyro-betaine [cytosol] + ADP [cytosol] + Phosphate [cytosol] + H+ [cytosol]. Butyro-betaine ABC transport, no gene assigned.
- Uracil [extracellular space] + H+ [extracellular space] <-> Uracil [cytosol] + H+ [cytosol]. Uracil ion-coupled transport (EC 2.A.40.-.-), no gene assigned.
- BIOT [extracellular space] <-> BIOT [cytosol]. TRANS-RXN0-240.cp, no gene assigned.
- Ni2+ [extracellular space] + H2O [cytosol] + ATP [cytosol] -> Ni2+ [cytosol] + ADP [cytosol] + Phosphate [cytosol] + H+ [cytosol]. Nickel-ABC transport (EC 3.6.3.24, 7.2.2.i), no gene assigned.
- Phosphonate [extracellular space] + H2O [cytosol] + ATP [cytosol] -> Phosphonate [cytosol] + ADP [cytosol] + Phosphate [cytosol] + H+ [cytosol]. phosphonate transport via ABC system (EC 3.6.3.28, 7.3.2.2), no gene assigned.
- Carnitine [extracellular space] + H+ [extracellular space] <-> Carnitine [cytosol] + H+ [cytosol]. L-carnitine outward transport (H+ antiport), no gene assigned.
- Phosphate [extracellular space] + 3 Na+ [extracellular space] <-> 3 Na+ [cytosol] + Phosphate [cytosol]. PIt8 (EC 2.A.58.-.-), no gene assigned.
- BET [extracellular space] + H2O [cytosol] + ATP [cytosol] -> BET [cytosol] + ADP [cytosol] + Phosphate [cytosol] + H+ [cytosol]. Betaine-ABC transport (EC 3.A.1.12.-), no gene assigned.
- H+ [extracellular space] + BET [extracellular space] <-> H+ [cytosol] + BET [cytosol]. betaine (glycine betaine) transport in/out via proton symport (EC 2.A.1.6.-), no gene assigned.
- 5-10-Methylenetetrahydrofolate [cytosol] <-> 5-10-Methylenetetrahydrofolate [extracellular space]. 5,10-Methylenetetrahydrofolate transport, diffusion, no gene assigned.
- Sulfate [extracellular space] + H+ [extracellular space] <-> Sulfate [cytosol] + H+ [cytosol]. sulfate transport in via proton symport (EC 2.A.53.-.-), no gene assigned.
- Gly-Cys [extracellular space] + H2O [cytosol] + ATP [cytosol] -> Gly-Cys [cytosol] + ADP [cytosol] + Phosphate [cytosol] + H+ [cytosol]. Gly-Cys ABC transporters (EC 3.A.1.5.-), no gene assigned.
- Zn2+ [cytosol] + H+ [extracellular space] <-> Zn2+ [extracellular space] + H+ [cytosol]. zinc transport out via antiport, no gene assigned.
- Heme [extracellular space] <-> Heme [cytosol]. EX_pheme_e, no gene assigned.
- 0.5 O2 [cytosol] + 2 H+ [cytosol] + Menaquinol 8 [cytosol] -> H2O [cytosol] + 2 H+ [extracellular space] + Menaquinone 8 [cytosol]. cytochrome oxidase bd (menaquinol-8: 2 protons) (periplasm), no gene assigned.
- Pb [cytosol] + H2O [cytosol] + ATP [cytosol] -> Pb [extracellular space] + ADP [cytosol] + Phosphate [cytosol] + H+ [cytosol]. Lead (Pb+2) ABC transporter, no gene assigned.
- Gly-Met [extracellular space] + H+ [extracellular space] <-> Gly-Met [cytosol] + H+ [cytosol]. Gly-Met transport via proton symport, no gene assigned.
- 0.5 O2 [cytosol] + 2.5 H+ [cytosol] + Ubiquinol-8 [cytosol] -> H2O [cytosol] + 2.5 H+ [extracellular space] + Ubiquinone-8 [cytosol]. cytochrome oxidase bo3 (ubiquinol-8: 2.5 protons), no gene assigned.
- Gramicidin S [extracellular space] + H2O [cytosol] + ATP [cytosol] -> Gramicidin S [cytosol] + ADP [cytosol] + Phosphate [cytosol] + H+ [cytosol]. ATP phosphohydrolase (oligopeptide-importing) (EC 3.6.3.23), no gene assigned.
- H2O [cytosol] + ATP [cytosol] + Ca2+ [cytosol] <-> Ca2+ [extracellular space] + ADP [cytosol] + Phosphate [cytosol] + H+ [cytosol]. ATP phosphohydrolase (Ca2+-transporting) (EC 3.6.3.-, 3.6.3.8, 7.2.2.h), no gene assigned.
- Glycerol-3-phosphate [extracellular space] + H2O [cytosol] + ATP [cytosol] -> ADP [cytosol] + Phosphate [cytosol] + H+ [cytosol] + Glycerol-3-phosphate [cytosol]. sn-Glycerol ABC transport (EC 3.6.3.20, 7.6.2.j), no gene assigned.
- Ornithine [extracellular space] + H2O [cytosol] + ATP [cytosol] -> Ornithine [cytosol] + ADP [cytosol] + Phosphate [cytosol] + H+ [cytosol]. L-Ornithine-ABC transport (EC 3.6.3.21), no gene assigned.
- Mg [extracellular space] + H2O [cytosol] + ATP [cytosol] -> Mg [cytosol] + ADP [cytosol] + Phosphate [cytosol] + H+ [cytosol]. Magnesium (Mg+2) ABC transporter (ubtake, periplasm) (EC 3.6.3.2, 7.2.2.m), no gene assigned.
- Nitrate [extracellular space] + H+ [extracellular space] <-> Nitrate [cytosol] + H+ [cytosol]. nitrate transport in via proton symport, no gene assigned.
- 2 H+ [cytosol] + Nitrate [cytosol] + Ubiquinol-8 [cytosol] -> Nitrite [cytosol] + H2O [cytosol] + 2 H+ [extracellular space] + Ubiquinone-8 [cytosol]. Nitrate reductase (Ubiquinol-8) (periplasm) (EC 1.7.99.4), no gene assigned.
- Nitrite [extracellular space] + H+ [extracellular space] <-> Nitrite [cytosol] + H+ [cytosol]. nitrite transport in via proton symport, no gene assigned.
- L-Alanine [extracellular space] + H+ [extracellular space] <-> L-Alanine [cytosol] + H+ [cytosol]. L-alanine transport in via proton symport, no gene assigned.
- Glycine [extracellular space] + Na+ [extracellular space] <-> Na+ [cytosol] + Glycine [cytosol]. glycine transport in via sodium symport (periplasm), no gene assigned.
- Maltohexaose [extracellular space] + H2O [cytosol] + ATP [cytosol] -> Maltohexaose [cytosol] + ADP [cytosol] + Phosphate [cytosol] + H+ [cytosol]. maltohexaose transport via ABC system (periplasm), no gene assigned.
- FAD [extracellular space] <-> FAD [cytosol]. TRANS-RXNAVI-26848.ce, no gene assigned.
- Phosphate [extracellular space] + H2O [cytosol] + ATP [cytosol] -> ADP [cytosol] + 2 Phosphate [cytosol] + H+ [cytosol]. Orthophosphate-ABC transport (EC 3.6.3.27, 3.A.1.7.-, 7.3.2.1), no gene assigned.
- Cytosine [extracellular space] + H+ [extracellular space] <-> Cytosine [cytosol] + H+ [cytosol]. cytosine transport in via proton symport, no gene assigned.
- Glycerol [extracellular space] + H2O [cytosol] + ATP [cytosol] -> ADP [cytosol] + Phosphate [cytosol] + H+ [cytosol] + Glycerol [cytosol]. TRANS-RXNAVI-26732, no gene assigned.
- Ala-Ala [extracellular space] + H2O [cytosol] + ATP [cytosol] -> ADP [cytosol] + Phosphate [cytosol] + H+ [cytosol] + Ala-Ala [cytosol]. D-alanyl-D-alanine (DalaDala) transport via ABC system (periplasm) (EC 3.6.3.23), no gene assigned.
- CO2 [extracellular space] <-> CO2 [cytosol]. CO2 transport via diffusion, no gene assigned.
- Menaquinone 7 [extracellular space] <-> Menaquinone 7 [cytosol]. Menaquinone transport, no gene assigned.
- K+ [extracellular space] + H+ [extracellular space] <-> K+ [cytosol] + H+ [cytosol]. potassium irreversible transport via proton symporter (EC 2.A.37.-.-), no gene assigned.
- L-Leucine [extracellular space] + H2O [cytosol] + ATP [cytosol] -> L-Leucine [cytosol] + ADP [cytosol] + Phosphate [cytosol] + H+ [cytosol]. L-Leucine-ABC transport (EC 3.6.3.22), no gene assigned.
- K+ [extracellular space] <-> K+ [cytosol]. Potassium uptake (EC 1.A.1.-.-), no gene assigned.
- 0.5 O2 [cytosol] + 6 H+ [cytosol] + 2 Cytochrome c2+ [cytosol] -> H2O [cytosol] + 4 H+ [extracellular space] + 2 Cytochrome c3+ [cytosol]. cytochrome-c oxidase (H+/e- = 2) (EC 1.9.3.1), no gene assigned.
- Cobinamide [extracellular space] <-> Cobinamide [cytosol]. TRANS-RXN0-283.ce, no gene assigned.
- NH3 [extracellular space] <-> NH3 [cytosol]. Ammonia transport via diffusion, no gene assigned.
- core oligosaccharide lipid A [extracellular space] <-> core oligosaccharide lipid A [cytosol]. core oligosaccharide lipid A transport via vector (periplasm to extracellular), no gene assigned.
- Cys-Gly [extracellular space] + H2O [cytosol] + ATP [cytosol] -> Cys-Gly [cytosol] + ADP [cytosol] + Phosphate [cytosol] + H+ [cytosol]. Dipeptide transport via ABC system (cgly) (EC 3.6.3.23, 3.A.1.5.-), no gene assigned.
- H2O [cytosol] + ATP [cytosol] + fe3 [extracellular space] -> ADP [cytosol] + Phosphate [cytosol] + H+ [cytosol] + fe3 [cytosol]. Fe3+-ABC transport (EC 3.6.3.30, 7.2.2.e), no gene assigned.
- H+ [extracellular space] <-> ocdca [cytosol] + H+ [cytosol]. transport of octadenoate [extraorganism-cytosol](secondary symport), no gene assigned.
- 2-Acyl-sn-glycero-3-phosphoglycerol octadec-11-enoyl [extracellular space] <-> 2-Acyl-sn-glycero-3-phosphoglycerol octadec-11-enoyl [cytosol]. 2-Acyl-sn-glycero-3-phosphoglycerol (n-C18:1) transporter via facilitated diffusion (periplasm), no gene assigned.
- D-Alanine [extracellular space] + H+ [extracellular space] <-> H+ [cytosol] + D-Alanine [cytosol]. D-alanine transport in via proton symport (EC 2.A.3.1.-), no gene assigned.
- PPi [cytosol] + H+ [cytosol] -> PPi [extracellular space] + H+ [extracellular space]. phosphate ABC transporter permease protein, no gene assigned.
- H+ [extracellular space] + Calomide [cytosol] <-> Calomide [extracellular space] + H+ [cytosol]. Adenosylcobalimin transport via ton system (extermal), no gene assigned.
- Maltose [extracellular space] + H2O [cytosol] + ATP [cytosol] -> Maltose [cytosol] + ADP [cytosol] + Phosphate [cytosol] + H+ [cytosol]. Maltose-ABC transport (EC 3.6.3.18, 3.6.3.19, 3.A.1.1.-), no gene assigned.
- Spermidine [extracellular space] + H2O [cytosol] + ATP [cytosol] -> Spermidine [cytosol] + ADP [cytosol] + Phosphate [cytosol] + H+ [cytosol]. Spermidine-ABC transport (EC 3.6.3.31), no gene assigned.
- NADH [cytosol] + NADP [cytosol] + 2 H+ [extracellular space] <-> NAD [cytosol] + NADPH [cytosol] + 2 H+ [cytosol]. NAD(P) transhydrogenase (periplasm) (EC 1.6.1.1), no gene assigned.
- Pyridoxamine phosphate [cytosol] <-> Pyridoxamine phosphate [extracellular space]. rxn33278_c0, no gene assigned.
- H+ [extracellular space] + gly-asn-L [extracellular space] <-> H+ [cytosol] + gly-asn-L [cytosol]. gly-asn-L transport via proton symport, no gene assigned.
- 2 Undecaprenyl-diphospho-N-acetylmuramoyl--N-acetylglucosamine-L-ala-D-glu-meso-2-6-diaminopimeloyl-D-ala-D-ala [cytosol] <-> 2 Bactoprenyl diphosphate [cytosol] + two linked disacharide pentapeptide murein units (uncrosslinked, middle of chain) [extracellular space]. murein polymerizing transglycosylase, no gene assigned.
- ARSENOBETAINE [extracellular space] + H2O [cytosol] + ATP [cytosol] -> ARSENOBETAINE [cytosol] + ADP [cytosol] + Phosphate [cytosol] + H+ [cytosol]. arsenobetaine transport in via ABC system, no gene assigned.
- Putrescine [extracellular space] + H2O [cytosol] + ATP [cytosol] -> ADP [cytosol] + Phosphate [cytosol] + H+ [cytosol] + Putrescine [cytosol]. Putrescine-ABC transport (EC 3.6.3.31), no gene assigned.
- H+ [cytosol] + Na+ [extracellular space] <-> H+ [extracellular space] + Na+ [cytosol]. Proton sodium antiport, no gene assigned.
- Succinate [extracellular space] + H+ [extracellular space] <-> Succinate [cytosol] + H+ [cytosol]. succinate transporter in/out via proton symport (EC 2.A.56.-.-), no gene assigned.
- L-Isoleucine [extracellular space] + H2O [cytosol] + ATP [cytosol] -> ADP [cytosol] + Phosphate [cytosol] + H+ [cytosol] + L-Isoleucine [cytosol]. L-Isoleucine-ABC transport (EC 3.6.3.22), no gene assigned.
- Phosphatidylethanolamine [cytosol] <-> Phosphatidylethanolamine [extracellular space]. phosphatidylethanolamine mitochondrial transport, yeast-specific, no gene assigned.
- Choline [extracellular space] + H+ [extracellular space] <-> H+ [cytosol] + Choline [cytosol]. choline transport via proton symport (periplasm), no gene assigned.
- Amylotriose [extracellular space] + H2O [cytosol] + ATP [cytosol] -> Amylotriose [cytosol] + ADP [cytosol] + Phosphate [cytosol] + H+ [cytosol]. Maltotriose transport via ABC system (EC 3.6.3.18), no gene assigned.
- Formate [cytosol] + 3 H+ [cytosol] + Ubiquinone-8 [cytosol] -> CO2 [cytosol] + 2 H+ [extracellular space] + Ubiquinol-8 [cytosol]. formate dehydrogenase (quinone-8: 2 protons) (EC 1.2.2.1), no gene assigned.
- H2O [cytosol] + ATP [cytosol] + Gly-Leu [extracellular space] <-> ADP [cytosol] + Phosphate [cytosol] + H+ [cytosol] + Gly-Leu [cytosol]. Gly-Leu ABC transporters (EC 3.A.1.5.-), no gene assigned.
- Urea [extracellular space] + H2O [cytosol] + ATP [cytosol] -> Urea [cytosol] + ADP [cytosol] + Phosphate [cytosol] + H+ [cytosol]. Urea-ABC transport, no gene assigned.
- Thiamin [extracellular space] + H+ [extracellular space] <-> Thiamin [cytosol] + H+ [cytosol]. Thiamine transport in via proton symport, no gene assigned.
- Taurine [extracellular space] + H2O [cytosol] + ATP [cytosol] -> Taurine [cytosol] + ADP [cytosol] + Phosphate [cytosol] + H+ [cytosol]. Taurine-ABC transport (EC 3.6.3.36, 3.A.1.17.-), no gene assigned.
- Riboflavin [extracellular space] <-> Riboflavin [cytosol]. Riboflavin permease, no gene assigned.
- H2O [cytosol] + ATP [cytosol] + Thiamin [extracellular space] -> ADP [cytosol] + Phosphate [cytosol] + H+ [cytosol] + Thiamin [cytosol]. Thiamin-ABC transport (EC 7.6.2.p), no gene assigned.
- Dihydropteroate [cytosol] <-> Dihydropteroate [extracellular space]. Dihydropteroate mitochondrial transport via diffusion, no gene assigned.
- Lecithin [cytosol] <-> Lecithin [extracellular space]. rxn32551_c0, no gene assigned.
- L-Histidine [extracellular space] + H2O [cytosol] + ATP [cytosol] -> ADP [cytosol] + Phosphate [cytosol] + H+ [cytosol] + L-Histidine [cytosol]. L-Histidine-ABC transport (EC 3.6.3.21), no gene assigned.
- L-Proline [extracellular space] + H2O [cytosol] + ATP [cytosol] -> ADP [cytosol] + Phosphate [cytosol] + H+ [cytosol] + L-Proline [cytosol]. L-Proline-ABC transport (EC 3.6.3.22), no gene assigned.
- Ubiquinone-8 [cytosol] <-> Ubiquinone-8 [extracellular space]. rxn32949_c0, no gene assigned.
- Ferrichrome [extracellular space] + H2O [cytosol] + ATP [cytosol] -> Ferrichrome [cytosol] + ADP [cytosol] + Phosphate [cytosol] + H+ [cytosol]. Ferrichrome ABC transport, no gene assigned.
- Cd2+ [cytosol] + H2O [cytosol] + ATP [cytosol] -> Cd2+ [extracellular space] + ADP [cytosol] + Phosphate [cytosol] + H+ [cytosol]. cadmium transport out via ABC system (EC 3.6.3.3, 3.6.3.46, 3.A.3.-.-), no gene assigned.
- L-Glutamate [extracellular space] + H2O [cytosol] + ATP [cytosol] -> ADP [cytosol] + Phosphate [cytosol] + L-Glutamate [cytosol] + H+ [cytosol]. L-Glutamate-ABC transport (EC 3.6.3.21), no gene assigned.
- L-Asparagine [extracellular space] + H2O [cytosol] + ATP [cytosol] -> L-Asparagine [cytosol] + ADP [cytosol] + Phosphate [cytosol] + H+ [cytosol]. L-asparagine transport via ABC system (periplasm) (EC 3.6.3.21), no gene assigned.
- Cu2+ [extracellular space] + H2O [cytosol] + ATP [cytosol] -> Cu2+ [cytosol] + ADP [cytosol] + Phosphate [cytosol] + H+ [cytosol]. Copper transport via ABC system, no gene assigned.
- H2O [cytosol] + ATP [cytosol] + Cu2+ [cytosol] -> ADP [cytosol] + Phosphate [cytosol] + Cu2+ [extracellular space] + H+ [cytosol]. Copper export via ATPase (EC 3.6.3.-, 3.6.3.4, 3.A.3.-.-), no gene assigned.
- L-Lysine [cytosol] + H+ [extracellular space] <-> L-Lysine [extracellular space] + H+ [cytosol]. LYSt3r, no gene assigned.
- L-Lysine [extracellular space] + H2O [cytosol] + ATP [cytosol] -> L-Lysine [cytosol] + ADP [cytosol] + Phosphate [cytosol] + H+ [cytosol]. L-Lysine-ABC transport (EC 3.6.3.21), no gene assigned.